Croceibacter_0 (cgj-tang/MAMBO_MCMC_run): Pantothenate and CoA biosynthesis
Organism: an organism or community that the file does not name
8 reactions and 6 genes.
The model file names no subsystems; reactions are grouped by the subsystem or pathway that their identifiers have in BiGG, VMH, KEGG or MetaCyc, so a group may be only a fragment of its pathway.

reaction | equation | compartment | EC | gene rule | PMID
rxn06022_c0: [Acyl-carrier-protein] 4'-pantetheine-phosphohydrolase | H2O + ACP <=> Phosphopantetheine + apo-ACP | cytosol_0 | 3.1.4.14 | kb|g.381.peg.500 | -
rxn02175_c0: ATP:pantetheine-4'-phosphate adenylyltransferase | ATP + Phosphopantetheine <=> PPi + Dephospho-CoA | cytosol_0 | 2.7.7.3 | kb|g.381.peg.155 | -
rxn00100_c0: ATP:dephospho-CoA 3'-phosphotransferase | ATP + Dephospho-CoA <=> ADP + CoA | cytosol_0 | 2.7.1.24 | kb|g.381.peg.863 | -
rxn12510_c0: ATP:pantothenate 4'-phosphotransferase | ATP + PAN <=> ADP + 4-phosphopantothenate | cytosol_0 | 2.7.1.33 | kb|g.381.peg.2498 | -
rxn09177_c0: phosphopantothenate-cysteine ligase | CTP + L-Cysteine + 4-phosphopantothenate => PPi + CMP + (R)-4'-Phosphopantothenoyl-L-cysteine | cytosol_0 | 6.3.2.5 | kb|g.381.peg.755 | -
rxn02341_c0: N-[(R)-4'-Phosphopantothenoyl]-L-cysteine carboxy-lyase | H+ + (R)-4'-Phosphopantothenoyl-L-cysteine => CO2 + Phosphopantetheine | cytosol_0 | 4.1.1.36 | (kb|g.381.peg.755) and (kb|g.381.peg.755) | -
rxn12512_c0: 4 Phosphopantothenate L cysteine ligase | ATP + L-Cysteine + 4-phosphopantothenate => PPi + AMP + (R)-4'-Phosphopantothenoyl-L-cysteine | cytosol_0 | 6.3.2.5, 6.3.2.51 | kb|g.381.peg.755 | -
rxn00912_c0: 5,10-Methylenetetrahydrofolate:3-methyl-2-oxobutanoate | H2O + 3-Methyl-2-oxobutanoate + 5-10-Methylenetetrahydrofolate <=> Tetrahydrofolate + 2-Dehydropantoate | cytosol_0 | 2.1.2.11 | kb|g.381.peg.1674 | -

Genes: kb|g.381.peg.863, kb|g.381.peg.755, kb|g.381.peg.500, kb|g.381.peg.2498, kb|g.381.peg.1674, kb|g.381.peg.155